B_producta (DriesClose/Validation-PaRMMoSaHN): glycine biosynthesis II
Organism: an organism or community that the file does not name
7 reactions and 1 gene.

reaction | equation | compartment | EC | gene rule | PMID
rxn00154_c0: pyruvate:NAD+ 2-oxidoreductase (CoA-acetylating) | Pyruvate + NAD + CoA → CO2 + NADH + Acetyl-CoA | cytosol | 1.8.1.4, 1.6.4.3 | OCPOBL_27255 | -
rxn00908_c0: glycine synthase | NAD + Glycine + Tetrahydrofolate → CO2 + NH3 + NADH + 5-10-Methylenetetrahydrofolate | cytosol | 1.8.1.4, 1.6.4.3 | OCPOBL_27255 | -
rxn01241_c0: Dihydrolipoamide:NAD+ oxidoreductase | NAD + Dihydrolipoamide ⇌ H+ + NADH + Lipoamide | cytosol | 1.8.1.4, 1.6.4.3 | OCPOBL_27255 | -
rxn01418_c0: 2-oxoadipate dehydrogenase complex | H+ + NAD + CoA + 2-Oxoadipate → CO2 + NADH + Glutaryl-CoA | cytosol | 1.8.1.4, 1.6.4.3 | OCPOBL_27255 | -
rxn06493_c0: dihydrolipoylprotein:NAD+ oxidoreductase | NAD + Dihydrolipolprotein ⇌ H+ + NADH + Lipoylprotein | cytosol | 1.8.1.4, 1.6.4.3 | OCPOBL_27255 | -
rxn08094_c0: 2-Oxoglutarate dehydrogenase complex | NAD + 2-Oxoglutarate + CoA → CO2 + NADH + Succinyl-CoA | cytosol | 1.8.1.4, 1.6.4.3 | OCPOBL_27255 | -
rxn15694_c0: enzyme N6-(dihydrolipoyl)lysine:NAD+ oxidoreductase | NAD + Dihydrolipoamide-E ⇌ H+ + NADH + Enzyme N6-(lipoyl)lysine | cytosol | 1.8.1.4, 1.6.4.3 | OCPOBL_27255 | -